# Propanoate metabolism - Brachybacterium sp. P6-10-X1
KEGG pathway brx00640
Organism: Brachybacterium sp. P6-10-X1 (Prokaryotes > Bacteria > Actinomycetota > Brachybacterium)
Projected from a reference pathway through KEGG orthologs, so not all of it need apply to this organism.
Class: Metabolism > Carbohydrate metabolism

Reactions:
  Propanoyl-CoA <=> Propenoyl-CoA. Propanoyl-CoA + Oxygen <=> Propenoyl-CoA + Hydrogen peroxide (R12356, EC 1.3.3.6). Catalysed by acyl-CoA oxidase: BH708_08270.
  3-Oxopropanoate => Acetyl-CoA. 3-Oxopropanoate + CoA + NAD+ <=> Acetyl-CoA + CO2 + NADH + H+ (R00705, EC 1.2.1.18, 1.2.1.27). Catalysed by malonate-semialdehyde dehydrogenase (acetylating) / methylmalonate-semialdehyde dehydrogenase: BH708_13805.
  3-Oxopropanoate => Acetyl-CoA. 3-Oxopropanoate + CoA + NADP+ <=> Acetyl-CoA + CO2 + NADPH + H+ (R00706, EC 1.2.1.18). Catalysed by malonate-semialdehyde dehydrogenase (acetylating) / methylmalonate-semialdehyde dehydrogenase: BH708_13805.
  Propanoyl-CoA => (S)-Methylmalonyl-CoA. ATP + Propanoyl-CoA + HCO3- <=> ADP + Orthophosphate + (S)-Methylmalonyl-CoA (R01859, EC 6.4.1.3). Catalysed by acetyl-CoA/propionyl-CoA/long-chain acyl-CoA carboxylase, biotin carboxylase, biotin carboxyl carrier protein: BH708_06795; propionyl-CoA/long-chain acyl-CoA carboxylase carboxyl transferase subunit: BH708_06775.
  Oxaloacetate + Propanoyl-CoA <=> 2-Methylcitrate. 2-Methylcitrate + CoA <=> Propanoyl-CoA + Oxaloacetate + H2O (R00931, EC 2.3.3.5). Catalysed by 2-methylcitrate synthase: BH708_00400.
  2-Methylcitrate => (Z)-But-2-ene-1,2,3-tricarboxylate. 2-Methylcitrate <=> (Z)-But-2-ene-1,2,3-tricarboxylate + H2O (R04424, EC 4.2.1.79). Catalysed by 2-methylcitrate dehydratase: BH708_00410.
  (Z)-But-2-ene-1,2,3-tricarboxylate <=> (2S,3R)-3-Hydroxybutane-1,2,3-tricarboxylate. (2S,3R)-3-Hydroxybutane-1,2,3-tricarboxylate <=> (Z)-But-2-ene-1,2,3-tricarboxylate + H2O (R04425, EC 4.2.1.99). Catalysed by aconitate hydratase A / 2-methylisocitrate dehydratase: BH708_01740, BH708_16595.
  (2S,3R)-3-Hydroxybutane-1,2,3-tricarboxylate <=> Succinate. (2S,3R)-3-Hydroxybutane-1,2,3-tricarboxylate <=> Pyruvate + Succinate (R00409, EC 4.1.3.30). Catalysed by methylisocitrate lyase: BH708_00405.
  Propanoyl-CoA <=> Propionyladenylate. Propionyladenylate + CoA <=> AMP + Propanoyl-CoA (R00926, EC 6.2.1.1). Catalysed by acetyl-CoA synthetase: BH708_00755, BH708_09940.
  Propionyladenylate <=> Propanoate. ATP + Propanoate <=> Diphosphate + Propionyladenylate (R01354, EC 6.2.1.1). Catalysed by acetyl-CoA synthetase: BH708_00755, BH708_09940.
  Propanoyl phosphate <=> Propanoyl-CoA. Propanoyl-CoA + Orthophosphate <=> Propanoyl phosphate + CoA (R00921, EC 2.3.1.8). Catalysed by phosphate acetyltransferase: BH708_18180.
  Thiamin diphosphate + 2-Oxobutanoate => 2-(alpha-Hydroxypropyl)thiamine diphosphate. 2-Oxobutanoate + Thiamin diphosphate <=> 2-(alpha-Hydroxypropyl)thiamine diphosphate + CO2 (R10996, EC 1.2.4.4). Catalysed by 2-oxoisovalerate dehydrogenase E1 component subunit alpha: BH708_09315, BH708_13575; 2-oxoisovalerate dehydrogenase E1 component subunit beta: BH708_09310, BH708_13580.
  2-(alpha-Hydroxypropyl)thiamine diphosphate + Enzyme N6-(lipoyl)lysine <=> Enzyme N6-(S-propyldihydrolipoyl)lysine + Thiamin diphosphate (R10997, EC 1.2.4.4). Catalysed by 2-oxoisovalerate dehydrogenase E1 component subunit alpha: BH708_09315, BH708_13575; 2-oxoisovalerate dehydrogenase E1 component subunit beta: BH708_09310, BH708_13580.
  Enzyme N6-(S-propyldihydrolipoyl)lysine => Enzyme N6-(dihydrolipoyl)lysine + Propanoyl-CoA. Propanoyl-CoA + Enzyme N6-(dihydrolipoyl)lysine <=> CoA + Enzyme N6-(S-propyldihydrolipoyl)lysine (R10998, EC 2.3.1.168). Catalysed by 2-oxoisovalerate dehydrogenase E2 component (dihydrolipoyl transacylase): BH708_09305, BH708_13585.
  Enzyme N6-(dihydrolipoyl)lysine => Enzyme N6-(lipoyl)lysine. Enzyme N6-(dihydrolipoyl)lysine + NAD+ <=> Enzyme N6-(lipoyl)lysine + NADH + H+ (R07618, EC 1.8.1.4). Catalysed by dihydrolipoyl dehydrogenase: BH708_03655.
  Propanoate <=> Propanoyl phosphate. ATP + Propanoate <=> ADP + Propanoyl phosphate (R01353, EC 2.7.2.1). Catalysed by acetate kinase: BH708_18175.
  Propenoyl-CoA => Propanoyl-CoA. Propanoyl-CoA + NADP+ <=> Propenoyl-CoA + NADPH + H+ (R00919, EC 1.3.1.-). Catalysed by acrylyl-CoA reductase (NADPH): BH708_17290.
  Acetyl-CoA => Malonyl-CoA. ATP + Acetyl-CoA + HCO3- <=> ADP + Orthophosphate + Malonyl-CoA (R00742, EC 6.4.1.2). Catalysed by acetyl-CoA/propionyl-CoA/long-chain acyl-CoA carboxylase, biotin carboxylase, biotin carboxyl carrier protein: BH708_06795.
  (S)-Methylmalonate semialdehyde => Propanoyl-CoA. (S)-Methylmalonate semialdehyde + CoA + NAD+ <=> Propanoyl-CoA + CO2 + NADH + H+ (R00935, EC 1.2.1.27). Catalysed by malonate-semialdehyde dehydrogenase (acetylating) / methylmalonate-semialdehyde dehydrogenase: BH708_13805.
  Succinate <=> Succinyl-CoA. ATP + Succinate + CoA <=> ADP + Orthophosphate + Succinyl-CoA (R00405, EC 6.2.1.5). Catalysed by succinyl-CoA synthetase alpha subunit: BH708_18355; succinyl-CoA synthetase beta subunit: BH708_18350.

Compounds on the reference map, across all species:
Acetyl-CoA; Oxaloacetate; Succinate; Thiamin diphosphate; Malonyl-CoA; Succinyl-CoA; beta-Alanine; Propanoyl-CoA; 2-Oxobutanoate; Glycerone phosphate; Propanoate; (S)-Lactate; 3-Oxopropanoate; (S)-Lactaldehyde; Propanal; Acrylic acid; Methylglyoxal; Propane-1,2-diol; (S)-Methylmalonyl-CoA; Propynoate; Lactoyl-CoA; Propenoyl-CoA; 3-Hydroxypropanoate; (R)-Methylmalonyl-CoA; Methylmalonate; 2-Methylcitrate; beta-Alanyl-CoA; Propanoyl phosphate; (Z)-But-2-ene-1,2,3-tricarboxylate; (2S,3R)-3-Hydroxybutane-1,2,3-tricarboxylate; Hydroxyacetone; 3-Hydroxypropionyl-CoA; Propane-1-ol; Propionyladenylate; 2-Hydroxybutanoic acid; 3-Oxopropionyl-CoA; (S)-Methylmalonate semialdehyde; Enzyme N6-(lipoyl)lysine; Enzyme N6-(dihydrolipoyl)lysine; 2-(alpha-Hydroxypropyl)thiamine diphosphate; Enzyme N6-(S-propyldihydrolipoyl)lysine; 2-Methyl-trans-aconitate

Modules complete in this genome:
  Methylcitrate cycle (M00982)

Related pathways:
  Glycolysis / Gluconeogenesis; Citrate cycle (TCA cycle); Glycine, serine and threonine metabolism; Cysteine and methionine metabolism; Valine, leucine and isoleucine degradation; beta-Alanine metabolism; Pyruvate metabolism; C5-Branched dibasic acid metabolism; Pantothenate and CoA biosynthesis
